One subsystem of Pseudomonas putida KT2440 merged with RP_model_1_4 (brsynth/rptools), a genome-scale metabolic model of Pseudomonas putida KT2440: 5 reactions and 4 genes.

1. R259D89AB, EC 1.1.1.28
   H(+) + NADH + pyruvate <-> (R)-lactate + NAD(+)  (cytoplasm)
   Genes: Q88MC4_PSEPK
   Rhea 16369, 16370; KEGG R00704; MetaNetX MNXR101037

2. R60B0BE3, EC 1.2.1.10
   CoA + acetaldehyde + NAD(+) <-> H(+) + NADH + acetyl-CoA  (cytoplasm)
   Genes: pWW0_093
   Rhea 23288, 23289; KEGG R00228; MetaNetX MNXR95210

3. REA1C9317, EC 2.3.1.8
   CoA + acetyl phosphate <-> acetyl-CoA + phosphate  (cytoplasm)
   Genes: PTA_PSEPK
   Rhea 19521, 19522; KEGG R00230; MetaNetX MNXR103319

4. R3E60B554, EC 2.7.2.1, 2.7.2.15
   acetate + ATP <-> acetyl phosphate + ADP  (cytoplasm)
   Rhea 11352, 11353; KEGG R00315; MetaNetX MNXR95269

5. R7440BED0, EC 1.1.1.1, 1.1.1.71
   H(+) + NADH + acetaldehyde -> ethanol + NAD(+)  (cytoplasm)
   Genes: Q88G86_PSEPK
   Rhea 25290, 25291; KEGG R00754; MetaNetX MNXR95725

Genes: Q88MC4_PSEPK, pWW0_093, Q88G86_PSEPK, PTA_PSEPK

Subsystem: metacyc:superpathway of fermentation (Chlamydomonas reinhardtii)